Transport, extracellular in Mycoplasma californicum ST 6
Subsystem of EMBL GEMs Mycoplasma californicum ST 6, a genome-scale metabolic model of Mycoplasma californicum ST 6. It holds 21 reactions and 3 genes.
The model file names no subsystems; reactions are grouped by the subsystem or pathway that their identifiers have in BiGG, VMH, KEGG or MetaCyc, so a group may be only a fragment of its pathway.

1. 4 aminobutyrate reversible transport in via proton symport (ABUTt2r)
   4-Aminobutanoate [extracellular space] + H+ [extracellular space] ⇌ 4-Aminobutanoate [cytosol] + H+ [cytosol]

2. Acetaldehyde reversible transport (ACALDt)
   Acetaldehyde [extracellular space] ⇌ Acetaldehyde [cytosol]
   Genes: none (spontaneous)

3. Acetate reversible transport via proton symport (ACt2r)
   Acetate [extracellular space] + H+ [extracellular space] ⇌ Acetate [cytosol] + H+ [cytosol]

4. Aspartate transport via proton symport (2 H) (ASPt2_2)
   L-Aspartate [extracellular space] + 2 H+ [extracellular space] → L-Aspartate [cytosol] + 2 H+ [cytosol]

5. Butyrate transport via proton symport, reversible (BUTt2r)
   Butyrate (n-C4:0) [extracellular space] + H+ [extracellular space] ⇌ Butyrate (n-C4:0) [cytosol] + H+ [cytosol]

6. Benzoate transport (diffusion) (BZt)
   Benzoate [extracellular space] ⇌ Benzoate [cytosol]
   Genes: none (spontaneous)

7. CO2 transporter via diffusion (CO2t)
   CO2 [extracellular space] ⇌ CO2 [cytosol]
   Genes: none (spontaneous)

8. Glycolate transport via proton symport, reversible (GLYCLTt2r)
   Glycolate [extracellular space] + H+ [extracellular space] ⇌ Glycolate [cytosol] + H+ [cytosol]

9. H2O transport via diffusion (H2Ot)
   H2O [extracellular space] ⇌ H2O [cytosol]
   Genes: none (spontaneous)

10. H2St
   Hydrogen sulfide [extracellular space] ⇌ Hydrogen sulfide [cytosol]
   Genes: none (spontaneous)

11. Hypoxanthine transport (HYXNt)
   Hypoxanthine [extracellular space] ⇌ Hypoxanthine [cytosol]

12. Potassium reversible transport  via proton symport (Kt2r)
   H+ [extracellular space] + Potassium [extracellular space] → H+ [cytosol] + Potassium [cytosol]
   Genes: WP_038561745.1 or (WP_038561742.1 and WP_038561745.1)

13. L methionine reversible transport via proton symport (METt2r)
   H+ [extracellular space] + L-Methionine [extracellular space] ⇌ H+ [cytosol] + L-Methionine [cytosol]

14. Nicotinic acid transport (NACt)
   Nicotinate [extracellular space] → Nicotinate [cytosol]

15. Nicotinamide acid uptake (NCAMUP)
   Nicotinamide [extracellular space] → Nicotinamide [cytosol]

16. Ammonia reversible transport (NH4t)
   Ammonium [extracellular space] ⇌ Ammonium [cytosol]
   Genes: none (spontaneous)

17. O2 transport  diffusion (O2t)
   O2 [extracellular space] ⇌ O2 [cytosol]
   Genes: none (spontaneous)

18. Putrescine/ornithine antiporter (PTRCORNt7)
   Ornithine [cytosol] + Putrescine [extracellular space] ⇌ Putrescine [cytosol] + Ornithine [extracellular space]
   Genes: WP_038562036.1

19. Pyridoxine transport via diffusion (PYDXNtr)
   Pyridoxine [extracellular space] ⇌ Pyridoxine [cytosol]

20. Thiamine transport in via proton symport (THMt2)
   H+ [extracellular space] + Thiamin [extracellular space] → H+ [cytosol] + Thiamin [cytosol]

21. Xanthine reversible transport (XANt)
   Xanthine [extracellular space] ⇌ Xanthine [cytosol]

Genes: WP_038561745.1, WP_038561742.1, WP_038562036.1